One subsystem of AGORA2 Escherichia coli P0301867 3, a genome-scale metabolic model of Escherichia coli P0301867 3, version 2.01: 10 reactions and 13 genes.

1. Alanine Racemase, EC 5.1.1.1
   L-alanine <=> D-alanine  (cytosol)
   Genes: 1116067.3.1262.peg or 1116067.3.4556.peg

2. D-alanine--D-alanine ligase (EC 6.3.2.4)
   2 D-alanine + ATP => ADP + D-Alanyl-D-alanine + H+ + phosphate  (cytosol)

3. D-Amino acid dehydrogenase, EC 1.4.99.1
   D-alanine + FAD + H2O => FADH2 + Ammonium + Pyruvate  (cytosol)
   Genes: ECP03018673_RS06405

4. Argininosuccinate Lyase, EC 4.3.2.1
   N(omega)-(L-Arginino)succinate <=> L-arginine + Fumarate  (cytosol)
   Genes: 1116067.3.1208_25.peg or 1116067.3.4469_26.peg

5. Argininosuccinate Synthase, EC 6.3.4.5
   L-aspartate + ATP + L-citrulline => AMP + N(omega)-(L-Arginino)succinate + H+ + Diphosphate  (cytosol)
   Genes: 1116067.3.3581_23.peg

6. Asparagine Synthase (Glutamine-Hydrolysing), EC 6.3.5.4
   L-aspartate + ATP + L-glutamine + H2O => AMP + L-asparagine + L-glutamate + H+ + Diphosphate  (cytosol)
   Genes: 1116067.3.677_11.peg

7. L-Asparagine Amidohydrolase / Cyanoamino Acid Metabolism / Nitrogen Metabolism Ec:3.5.1.1 Ec:3.5.1.38
   L-asparagine + H2O => L-aspartate + Ammonium  (cytosol)
   Genes: 1116067.3.1986_16.peg or 1116067.3.3214_15.peg

8. asparagine synthetase, EC 6.3.1.1
   L-aspartate + ATP + Ammonium => AMP + L-asparagine + H+ + Diphosphate  (cytosol)
   Genes: 1116067.3.4214.peg

9. L-aspartase, EC 4.3.1.1
   L-aspartate => Fumarate + Ammonium  (cytosol)
   Genes: ECP03018673_RS23365

10. Aspartate Transaminase, EC 2.6.1.1
   2-Oxoglutarate + L-aspartate <=> L-glutamate + Oxaloacetate  (cytosol)
   Genes: 1116067.3.4894.peg or 1116067.3.994.peg

Subsystem: Alanine and aspartate metabolism